Cardiolipin Biosynthesis CL(i-13:0/i-17:0/i-17:0/22:0) (SMP0457723)

Organism: Homo sapiens
Category: Metabolite Pathway / Metabolic

Reactions among these elements:
1. Dihydroxyacetone phosphate + NADH => Glycerol 3-phosphate + NAD; catalyst: Glycerol-3-phosphate dehydrogenase [NAD(+)], cytoplasmic (GPD1)
2. Isotridecanoyl-CoA + Glycerol 3-phosphate => Coenzyme A + LysoPA(i-13:0/0:0); catalyst: Glycerol-3-phosphate acyltransferase (GPAM)
3. LysoPA(i-13:0/0:0) + Isoheptadecanoyl-CoA => PA(i-13:0/i-17:0) + Coenzyme A; catalyst: 1-Acyl-sn-glycerol-3-phosphate acyltransferase epsilon (AGPAT5)
4. Cytidine triphosphate + PA(i-13:0/i-17:0) => Pyrophosphate + CDP-DG(i-13:0/i-17:0); catalyst: Phosphatidate cytidylyltransferase 2 (CDS2)
5. CDP-DG(i-13:0/i-17:0) + Glycerol 3-phosphate => PGP(i-13:0/i-17:0) + Cytidine monophosphate; catalyst: CDP-diacylglycerol--glycerol-3-phosphate 3-phosphatidyltransferase, mitochondrial (PGS1)

Proteins:
Glycerol-3-phosphate dehydrogenase [NAD(+)], cytoplasmic (GPD1, P21695); 1-Acyl-sn-glycerol-3-phosphate acyltransferase epsilon (AGPAT5, Q9NUQ2); Phosphatidate cytidylyltransferase 2 (CDS2, O95674); CDP-diacylglycerol--glycerol-3-phosphate 3-phosphatidyltransferase, mitochondrial (PGS1, Q32NB8); Phosphatidylglycerophosphatase and protein-tyrosine phosphatase 1 (PTPMT1, Q8WUK0); Cardiolipin synthase (CRLS1, Q9UJA2); Glycerol-3-phosphate acyltransferase

Genes in the diagram:
GPAM

Metabolites:
CDP-DG(i-13:0/i-17:0); Coenzyme A; Cytidine monophosphate; Cytidine triphosphate; Dihydroxyacetone phosphate; Glycerol 3-phosphate; Hydrogen Ion; Isoheptadecanoyl-CoA; Isotridecanoyl-CoA; LysoPA(i-13:0/0:0); NAD; NADH; PA(i-13:0/i-17:0); PG(16:0/16:0); PGP(i-13:0/i-17:0); Phosphate; Pyrophosphate; Water

Description:
Cardiolipin (CL) is an important component of the inner mitochondrial membrane where it constitutes about 20% of the total lipid composition. It is essential for the optimal function of numerous enzymes that are involved in mitochondrial energy metabolism (Wikipedia). Cardiolipin biosynthesis occurs mainly in the mitochondria, but there also exists an alternative synthesis route for CDP-diacylglycerol that takes place in the endoplasmic reticulum. This second route may supplement this pathway. All membrane-localized enzymes are coloured dark green in the image. First, dihydroxyacetone phosphate (or glycerone phosphate) from glycolysis is used by the cytosolic enzyme glycerol-3-phosphate dehydrogenase [NAD(+)] to synthesize sn-glycerol 3-phosphate. Second, the mitochondrial outer membrane enzyme glycerol-3-phosphate acyltransferase esterifies an acyl-group to the sn-1 position of sn-glycerol 3-phosphate to form 1-acyl-sn-glycerol 3-phosphate (lysophosphatidic acid or LPA). Third, the enzyme 1-acyl-sn-glycerol-3-phosphate acyltransferase converts LPA into phosphatidic acid (PA or 1,2-diacyl-sn-glycerol 3-phosphate) by esterifying an acyl-group to the sn-2 position of the glycerol backbone. PA is then transferred to the inner mitochondrial membrane to continue cardiolipin synthesis. Fourth, magnesium-dependent phosphatidate cytidylyltransferase catalyzes the conversion of PA into CDP-diacylglycerol. Fifth, CDP-diacylglycerol--glycerol-3-phosphate 3-phosphatidyltransferase synthesizes phosphatidylglycerophosphate (PGP). Sixth, phosphatidylglycerophosphatase and protein-tyrosine phosphatase dephosphorylates PGP to form phosphatidylglycerol (PG). Last, cardiolipin synthase catalyzes the synthesis of cardiolipin by transferring a phosphatidyl group from a second CDP-diacylglycerol to PG. It requires a divalent metal cation cofactor.

References:
PMID 16678169, PMID 21173190, PMID 22409430, PMID 18238778, PMID 24549054, PMID 7772607, PMID 14702039, PMID 17974005